nicotine degradation V in an organism or community that the file does not name
Subsystem of filtered-Reactions.tbl (DriesClose/Validation-PaRMMoSaHN), a genome-scale metabolic model of an organism or community that the file does not name. It holds 20 reactions and 2 genes.

reaction | equation | compartment | EC | gene rule | PMID
UDPglucuronate beta-D-glucuronosyltransferase(acceptor-unspecific) | UDPglucuronate + Estrone <-> UDP + Estrone glucuronide | cytosol | 2.4.1.17 | EGBHEG_21365 or EGBHEG_25485 | -
UDPglucuronate beta-D-glucuronosyltransferase(acceptor-unspecific) | 2 H+ + 2 UDPglucuronate + Bilirubin -> 2 UDP + Bilirubin-bisglucuronoside | cytosol | 2.4.1.17 | EGBHEG_21365 or EGBHEG_25485 | -
UDPglucuronate beta-D-glucuronosyltransferase(acceptor-unspecific) | UDPglucuronate + Androsterone <-> UDP + Androsterone glucuronide | cytosol | 2.4.1.17 | EGBHEG_21365 or EGBHEG_25485 | -
17beta-hydroxysteroid UDP-glucuronosyltransferase | UDPglucuronate + Testosterone <-> UDP + Testosterone glucuronide | cytosol | 2.4.1.17 | EGBHEG_21365 or EGBHEG_25485 | -
rxn02078 | H+ + UDPglucuronate + Tretin M -> UDP + Retinoyl glucuronide | cytosol | 2.4.1.17 | EGBHEG_21365 or EGBHEG_25485 | -
UDPglucuronate beta-D-glucuronosyltransferase(acceptor-unspecific) | UDPglucuronate + Estradiol <-> UDP + Estradiol-17beta 3-glucuronide | cytosol | 2.4.1.17 | EGBHEG_21365 or EGBHEG_25485 | -
UDPglucuronate beta-D-glucuronosyltransferase(acceptor-unspecific) | UDPglucuronate + Etiocholan-3alpha-ol-17-one <-> UDP + Etiocholan-3alpha-ol-17-one 3-glucuronide | cytosol | 2.4.1.17 | EGBHEG_21365 or EGBHEG_25485 | -
UDPglucuronate beta-D-glucuronosyltransferase(acceptor-unspecific) | UDPglucuronate + 2-Methoxyestrone <-> UDP + 2-Methoxyestrone 3-glucuronide | cytosol | 2.4.1.17 | EGBHEG_21365 or EGBHEG_25485 | -
UDPglucuronate beta-D-glucuronosyltransferase(acceptor-unspecific) | UDPglucuronate + 2-Methoxyestradiol-17beta <-> UDP + 2-Methoxy-estradiol-17beta 3-glucuronide | cytosol | 2.4.1.17 | EGBHEG_21365 or EGBHEG_25485 | -
UDPglucuronate beta-D-glucuronosyltransferase(acceptor-unspecific) | UDPglucuronate + Estriol <-> UDP + 16-Glucuronide-estriol | cytosol | 2.4.1.17 | EGBHEG_21365 or EGBHEG_25485 | -
UDP-glucuronate beta-D-glucuronosyltransferase | UDPglucuronate + Trichloroethanol <-> UDP + Urochloralic acid | cytosol | 2.4.1.17 | EGBHEG_21365 or EGBHEG_25485 | -
rxn11787 | UDPglucuronate + SN-38 <-> UDP + SN-38G | cytosol | 2.4.1.17 | EGBHEG_21365 or EGBHEG_25485 | -
rxn11789 | UDPglucuronate + Codeine <-> UDP + Codeine-6-glucuronide | cytosol | 2.4.1.17 | EGBHEG_21365 or EGBHEG_25485 | -
rxn11790 | UDPglucuronate + Morphine <-> UDP + Morphine-3-glucuronide | cytosol | 2.4.1.17 | EGBHEG_21365 or EGBHEG_25485 | -
rxn11791 | UDPglucuronate + Morphine <-> UDP + Morphine-6-glucuronide | cytosol | 2.4.1.17 | EGBHEG_21365 or EGBHEG_25485 | -
UDPglucuronate beta-D-glucuronosyltransferase (acceptor-unspecific) | UDPglucuronate + ROH <-> UDP + Glucuronide | cytosol | 2.4.1.17 | EGBHEG_21365 or EGBHEG_25485 | -
UDP-glucuronate glucuronohydrolase | H2O + UDPglucuronate -> UDP + Glucuronate | cytosol | 2.4.1.17 | EGBHEG_21365 or EGBHEG_25485 | -
UDP-glucuronate glucuronohydrolase | H2O + UDPglucuronate -> UDP + beta-D-Glucuronic acid | cytosol | 2.4.1.17 | EGBHEG_21365 or EGBHEG_25485 | -
R09426 | UDPglucuronate + 4-(Methylnitrosamino)-1-(3-pyridyl)-1-butanol <-> UDP + 4-(Methylnitrosamino)-1-(3-pyridyl)-1-butanol glucuronide | cytosol | 2.4.1.17 | EGBHEG_21365 or EGBHEG_25485 | -
R09427 | H+ + UDPglucuronate + 4-(Methylnitrosamino)-1-(3-pyridyl)-1-butanol <-> UDP + NNAL-N-glucuronide | cytosol | 2.4.1.17 | EGBHEG_21365 or EGBHEG_25485 | -